One subsystem of filtered-Reactions.tbl (DriesClose/Validation-PaRMMoSaHN), a genome-scale metabolic model of an organism or community that the file does not name: 9 reactions and 6 genes.

reaction | equation | compartment | EC | gene rule | PMID
sucrose glucohydrolase | H2O + Sucrose → D-Glucose + D-Fructose | cytosol | 3.2.1.26, 3.2.1.48 | HFBJIN_19325 or HFBJIN_19820 or HFBJIN_25575 | -
ATP:D-glucose 6-phosphotransferase | ATP + D-Glucose → H+ + ADP + D-glucose-6-phosphate | cytosol | 2.7.1.1, 2.7.1.2 | HFBJIN_24080 or HFBJIN_24985 | -
D-glucose-6-phosphate aldose-ketose-isomerase | D-glucose-6-phosphate ⇌ D-fructose-6-phosphate | cytosol | 5.3.1.9 | HFBJIN_01820 | -
beta-D-Glucose 6-phosphate ketol-isomerase | beta-D-Glucose 6-phosphate ⇌ D-fructose-6-phosphate | cytosol | 5.3.1.9 | HFBJIN_01820 | -
alpha-D-Glucose 6-phosphate ketol-isomerase | D-glucose-6-phosphate ⇌ beta-D-Glucose 6-phosphate | cytosol | 5.3.1.9 | HFBJIN_01820 | -
ATP:beta-D-glucose 6-phosphotransferase | beta-D-Glucose + ATP → H+ + ADP + beta-D-Glucose 6-phosphate | cytosol | 2.7.1.1, 2.7.1.2 | HFBJIN_24080 or HFBJIN_24985 | -
sucrose alpha-glucohydrolase | H2O + Sucrose → ALPHA-D-GLUCOSE + FRUCTOSE | cytosol | 3.2.1.26, 3.2.1.48 | HFBJIN_19325 or HFBJIN_19820 or HFBJIN_25575 | -
ATP:alpha-D-glucose 6-phosphotransferase | ATP + ALPHA-D-GLUCOSE → H+ + ADP + 6-O-phosphonato-alpha-D-glucopyranose | cytosol | 2.7.1.1, 2.7.1.2 | HFBJIN_24080 or HFBJIN_24985 | -
alpha-D-Glucose 6-phosphate ketol-isomerase | 6-O-phosphonato-alpha-D-glucopyranose ⇌ 6-O-phosphonato-beta-D-fructofuranose | cytosol | 5.3.1.9 | HFBJIN_01820 | -

Genes: HFBJIN_24080, HFBJIN_24985, HFBJIN_01820, HFBJIN_19325, HFBJIN_19820, HFBJIN_25575

Subsystem: sucrose degradation III (sucrose invertase)